# Cardiolipin Biosynthesis CL(16:0/20:2(11Z,14Z)/18:1(9Z)/22:6(4Z,7Z,10Z,13Z,16Z,19Z)) (SMP0281390)

Organism: Mus musculus
Category: Metabolite Pathway / Metabolic

## Summary
Cardiolipin (CL) is an important component of the inner mitochondrial membrane where it constitutes about 20% of the total lipid composition. It is essential for the optimal function of numerous enzymes that are involved in mitochondrial energy metabolism (Wikipedia). Cardiolipin biosynthesis occurs mainly in the mitochondria, but there also exists an alternative synthesis route for CDP-diacylglycerol that takes place in the endoplasmic reticulum. This second route may supplement this pathway. All membrane-localized enzymes are coloured dark green in the image. First, dihydroxyacetone phosphate (or glycerone phosphate) from glycolysis is used by the cytosolic enzyme glycerol-3-phosphate dehydrogenase [NAD(+)] to synthesize sn-glycerol 3-phosphate. Second, the mitochondrial outer membrane enzyme glycerol-3-phosphate acyltransferase esterifies an acyl-group to the sn-1 position of sn-glycerol 3-phosphate to form 1-acyl-sn-glycerol 3-phosphate (lysophosphatidic acid or LPA). Third, the enzyme 1-acyl-sn-glycerol-3-phosphate acyltransferase converts LPA into phosphatidic acid (PA or 1,2-diacyl-sn-glycerol 3-phosphate) by esterifying an acyl-group to the sn-2 position of the glycerol backbone. PA is then transferred to the inner mitochondrial membrane to continue cardiolipin synthesis. Fourth, magnesium-dependent phosphatidate cytidylyltransferase catalyzes the conversion of PA into CDP-diacylglycerol. Fifth, CDP-diacylglycerol--glycerol-3-phosphate 3-phosphatidyltransferase synthesizes phosphatidylglycerophosphate (PGP). Sixth, phosphatidylglycerophosphatase and protein-tyrosine phosphatase dephosphorylates PGP to form phosphatidylglycerol (PG). Last, cardiolipin synthase catalyzes the synthesis of cardiolipin by transferring a phosphatidyl group from a second CDP-diacylglycerol to PG. It requires a divalent metal cation cofactor.

## Reactions among these elements
1. Dihydroxyacetone phosphate + NADH => Glycerol 3-phosphate + NAD; catalysed by Glycerol-3-phosphate dehydrogenase [NAD(+)], cytoplasmic (Gpd1)
2. LysoPA(16:0/0:0) + Eicosadienoyl-CoA => Coenzyme A + PA(16:0/20:2(11Z,14Z)); catalysed by 1-Acyl-sn-glycerol-3-phosphate acyltransferase epsilon

## Proteins
Glycerol-3-phosphate dehydrogenase [NAD(+)], cytoplasmic (Gpd1, P13707); Glycerol-3-phosphate dehydrogenase [NAD(+)], cytoplasmic (Gpd1, Q5DTS5); 1-Acyl-sn-glycerol-3-phosphate acyltransferase epsilon (Agpat5, Q9D1E8); 1-acyl-sn-glycerol-3-phosphate acyltransferase epsilon (Agpat5, Q8CGN6); Phosphatidate cytidylyltransferase 2 (Cds2, Q99L43); Phosphatidate cytidylyltransferase 2 (Cds2, Q6NSU1); CDP-diacylglycerol--glycerol-3-phosphate 3-phosphatidyltransferase, mitochondrial (Pgs1, Q8BHF7); CDP-diacylglycerol--glycerol-3-phosphate 3-phosphatidyltransferase, mitochondrial (Pgs1, Q8R4R7); Phosphatidylglycerophosphatase and protein-tyrosine phosphatase 1 (Ptpmt1, Q66GT5); Phosphatidylglycerophosphatase and protein-tyrosine phosphatase 1 (Ptpmt1, Q9D622); Glycerol-3-phosphate acyltransferase; Cardiolipin synthase

## Genes in the diagram
Gpam, Crls1

## Metabolites
CDP-DG(18:1(9Z)/22:6(4Z,7Z,10Z,13Z,16Z,19Z)); Coenzyme A; Cytidine monophosphate; Cytidine triphosphate; Dihydroxyacetone phosphate; Eicosadienoyl-CoA; Glycerol 3-phosphate; Hydrogen Ion; LysoPA(16:0/0:0); NAD; NADH; PA(16:0/20:2(11Z,14Z)); PG(16:0/16:0); Phosphate; Pyrophosphate; Water

## References
PMID 3027100, PMID 3755721, PMID 3015943, PMID 1721057, PMID 16682971, PMID 16141072